One subsystem of AGORA2 Enterococcus faecalis 5952, a genome-scale metabolic model of Enterococcus faecalis 5952, version 2.01: 18 reactions and 2 genes.

reaction | equation | compartment | EC | gene rule | PMID
Hydrolysis of L-alanyl-L-aspartate | L-alanyl-L-aspartate + H2O ⇌ L-alanine + L-aspartate | cytosol | 3.4.11.23 | UMY_RS18710 or UMY_RS13295 | -
Hydrolysis of L-alanyl-L-glutamine | L-alanyl-L-glutamine + H2O ⇌ L-alanine + L-glutamine | cytosol | 3.4.11.23 | UMY_RS18710 or UMY_RS13295 | -
Hydrolysis of L-alanyl-L-glutamate | L-alanyl-L-glutamate + H2O ⇌ L-alanine + L-glutamate | cytosol | 3.4.11.23 | UMY_RS18710 or UMY_RS13295 | -
Hydrolysis of L-alanylglycine | L-alanylglycine + H2O ⇌ L-alanine + Glycine | cytosol | 3.4.11.23 | UMY_RS18710 or UMY_RS13295 | -
Hydrolysis of L-alanyl-L-histidine | L-alanyl-L-histidine + H2O ⇌ L-alanine + L-histidine | cytosol | 3.4.11.23 | UMY_RS18710 or UMY_RS13295 | -
Hydrolysis of L-alanyl-L-leucine | L-alanyl-L-leucine + H2O ⇌ L-alanine + L-leucine | cytosol | 3.4.11.23 | UMY_RS18710 or UMY_RS13295 | -
Hydrolysis of L-alanyl-L-threonine | L-alanyl-L-threonine + H2O ⇌ L-alanine + L-threonine | cytosol | 3.4.11.23 | UMY_RS18710 or UMY_RS13295 | -
Hydrolysis of L-methionyl-L-alanine | H2O + L-methionyl-L-alanine ⇌ L-alanine + L-methionine | cytosol | 3.4.11.23 | UMY_RS18710 or UMY_RS13295 | -
Hydrolysis of Glycyl-L-methionine | Glycyl-L-methionine + H2O ⇌ Glycine + L-methionine | cytosol | 3.4.11.23 | UMY_RS18710 or UMY_RS13295 | -
Hydrolysis of Glycyl-L-asparagine | Glycyl-L-asparagine + H2O ⇌ L-asparagine + Glycine | cytosol | 3.4.11.23 | UMY_RS18710 or UMY_RS13295 | -
Hydrolysis of Glycyl-L-aspartate | Glycyl-L-aspartate + H2O ⇌ L-aspartate + Glycine | cytosol | 3.4.11.23 | UMY_RS18710 or UMY_RS13295 | -
Hydrolysis of Glycyl-L-glutamine | Glycyl-L-glutamine + H2O ⇌ L-glutamine + Glycine | cytosol | 3.4.11.23 | UMY_RS18710 or UMY_RS13295 | -
Hydrolysis of Glycyl-L-glutamate | Glycyl-L-glutamate + H2O ⇌ L-glutamate + Glycine | cytosol | 3.4.11.23 | UMY_RS18710 or UMY_RS13295 | -
Hydrolysis of Glycylleucine | Glycylleucine + H2O ⇌ Glycine + L-leucine | cytosol | 3.4.11.2 | UMY_RS18710 or UMY_RS13295 | -
Hydrolysis of Glycylphenylalanine | Glycylphenylalanine + H2O ⇌ Glycine + L-phenylalanine | cytosol | 3.4.11.2 | UMY_RS18710 or UMY_RS13295 | -
Hydrolysis of Prolylglycine | Glycylproline + H2O ⇌ Glycine + L-proline | cytosol | 3.4.13.18 | UMY_RS18710 or UMY_RS13295 | -
Hydrolysis of Glycyl-L-tyrosine | Glycyl-L-tyrosine + H2O ⇌ Glycine + L-tyrosine | cytosol | 3.4.11.23 | UMY_RS18710 or UMY_RS13295 | -
Gly-Cys aminopeptidase | Gly-Cys + H2O → L-cysteine + Glycine | cytosol | - | UMY_RS18710 or UMY_RS13295 | -

Subsystem: Peptide metabolism